LF_bin_17_pep (JianfengLiu1/Biohydrogen_GEMs_iMeta): Galactose metabolism
Organism: an organism or community that the file does not name
4 reactions and 3 genes.
The model file names no subsystems; reactions are grouped by the subsystem or pathway that their identifiers have in BiGG, VMH, KEGG or MetaCyc, so a group may be only a fragment of its pathway.

reaction | equation | compartment | EC | gene rule | PMID
GAL6PI: Galactose-6-phosphate isomerase | D-Galactose 6-phosphate ⇌ D-Tagatose 6-phosphate | cytosol | - | LF_bin_17_GM001329 | -
CT6PT | CTP + D-Tagatose 6-phosphate → CDP + H+ + D-Tagatose 1,6-biphosphate | cytosol | - | LF_bin_17_GM000258 | -
UT6PT | D-Tagatose 6-phosphate + UTP → H+ + D-Tagatose 1,6-biphosphate + UDP | cytosol | - | LF_bin_17_GM000258 | -
GALT: Galactose 1 phosphate uridylyltransferase | Alpha-D-Galactose 1-phosphate + H+ + UTP ⇌ Diphosphate + UDPgalactose | cytosol | 2.7.7.10, 2.7.7.64 | LF_bin_17_GM001646 | -